One subsystem of AGORA2 Streptococcus sanguinis SK1087, a genome-scale metabolic model of Streptococcus sanguinis SK1087, version 2.01: 19 reactions and 4 genes.

1. alpha-Amino-acid-ester aminoacylhydrolase
   alpha-Amino acid ester + H2O ⇌ alpha-Amino acid + H+ + alcohol  (cytosol)
   Genes: WP_002919674.1

2. Hydrolysis of L-alanyl-L-aspartate, EC 3.4.11.23
   L-alanyl-L-aspartate + H2O ⇌ L-alanine + L-aspartate  (cytosol)
   Genes: (HMPREF9397_RS09425 or WP_002918754.1) or HMPREF9397_RS04705

3. Hydrolysis of L-alanyl-L-glutamine, EC 3.4.11.23
   L-alanyl-L-glutamine + H2O ⇌ L-alanine + L-glutamine  (cytosol)
   Genes: (HMPREF9397_RS09425 or WP_002918754.1) or HMPREF9397_RS04705

4. Hydrolysis of L-alanyl-L-glutamate, EC 3.4.11.23
   L-alanyl-L-glutamate + H2O ⇌ L-alanine + L-glutamate  (cytosol)
   Genes: (WP_002918754.1 or HMPREF9397_RS09425) or HMPREF9397_RS04705

5. Hydrolysis of L-alanylglycine, EC 3.4.11.23
   L-alanylglycine + H2O ⇌ L-alanine + Glycine  (cytosol)
   Genes: (WP_002918754.1 or HMPREF9397_RS09425) or HMPREF9397_RS04705

6. Hydrolysis of L-alanyl-L-histidine, EC 3.4.11.23
   L-alanyl-L-histidine + H2O ⇌ L-alanine + L-histidine  (cytosol)
   Genes: (HMPREF9397_RS09425 or WP_002918754.1) or HMPREF9397_RS04705

7. Hydrolysis of L-alanyl-L-leucine, EC 3.4.11.23
   L-alanyl-L-leucine + H2O ⇌ L-alanine + L-leucine  (cytosol)
   Genes: (WP_002918754.1 or HMPREF9397_RS09425) or HMPREF9397_RS04705

8. Hydrolysis of L-alanyl-L-threonine, EC 3.4.11.23
   L-alanyl-L-threonine + H2O ⇌ L-alanine + L-threonine  (cytosol)
   Genes: (WP_002918754.1 or HMPREF9397_RS09425) or HMPREF9397_RS04705

9. Hydrolysis of L-methionyl-L-alanine, EC 3.4.11.23
   H2O + L-methionyl-L-alanine ⇌ L-alanine + L-methionine  (cytosol)
   Genes: (HMPREF9397_RS09425 or WP_002918754.1) or HMPREF9397_RS04705

10. Hydrolysis of Glycyl-L-methionine, EC 3.4.11.23
   Glycyl-L-methionine + H2O ⇌ Glycine + L-methionine  (cytosol)
   Genes: (WP_002918754.1 or HMPREF9397_RS09425) or HMPREF9397_RS04705

11. Hydrolysis of Glycyl-L-asparagine, EC 3.4.11.23
   Glycyl-L-asparagine + H2O ⇌ L-asparagine + Glycine  (cytosol)
   Genes: (HMPREF9397_RS09425 or WP_002918754.1) or HMPREF9397_RS04705

12. Hydrolysis of Glycyl-L-aspartate, EC 3.4.11.23
   Glycyl-L-aspartate + H2O ⇌ L-aspartate + Glycine  (cytosol)
   Genes: (WP_002918754.1 or HMPREF9397_RS09425) or HMPREF9397_RS04705

13. Hydrolysis of Glycyl-L-glutamine, EC 3.4.11.23
   Glycyl-L-glutamine + H2O ⇌ L-glutamine + Glycine  (cytosol)
   Genes: (HMPREF9397_RS09425 or WP_002918754.1) or HMPREF9397_RS04705

14. Hydrolysis of Glycyl-L-glutamate, EC 3.4.11.23
   Glycyl-L-glutamate + H2O ⇌ L-glutamate + Glycine  (cytosol)
   Genes: (HMPREF9397_RS09425 or WP_002918754.1) or HMPREF9397_RS04705

15. Hydrolysis of Glycylleucine, EC 3.4.11.2
   Glycylleucine + H2O ⇌ Glycine + L-leucine  (cytosol)
   Genes: (HMPREF9397_RS09425 or WP_002918754.1) or HMPREF9397_RS04705

16. Hydrolysis of Glycylphenylalanine, EC 3.4.11.2
   Glycylphenylalanine + H2O ⇌ Glycine + L-phenylalanine  (cytosol)
   Genes: (WP_002918754.1 or HMPREF9397_RS09425) or HMPREF9397_RS04705

17. Hydrolysis of Prolylglycine, EC 3.4.13.18
   Glycylproline + H2O ⇌ Glycine + L-proline  (cytosol)
   Genes: (WP_002918754.1 or HMPREF9397_RS09425) or HMPREF9397_RS04705

18. Hydrolysis of Glycyl-L-tyrosine, EC 3.4.11.23
   Glycyl-L-tyrosine + H2O ⇌ Glycine + L-tyrosine  (cytosol)
   Genes: (WP_002918754.1 or HMPREF9397_RS09425) or HMPREF9397_RS04705

19. Gly-Cys aminopeptidase
   Gly-Cys + H2O → L-cysteine + Glycine  (cytosol)
   Genes: (WP_002918754.1 or HMPREF9397_RS09425) or HMPREF9397_RS04705

Genes: WP_002919674.1, HMPREF9397_RS09425, WP_002918754.1, HMPREF9397_RS04705

Subsystem: Peptide metabolism